One subsystem of metaCycRxns (SysBioChalmers/RAVEN), a genome-scale metabolic model of an organism or community that the file does not name: 4 reactions.

1. UDPglucose:indole-3-acetate beta-D-glucosyltransferase, EC 2.4.1.121
   UDP-glucose + Indoleacetate => Indole-3-acetyl-beta-1-D-glucose + UDP

2. 1-O-(indol-3-yl)acetyl-beta-D-glucose:myo-inositol (indol-3-yl)acetyltransferase, EC 2.3.1.72
   Indole-3-acetyl-beta-1-D-glucose + L-Inositol => Indole-3-acetyl-myo-inositol + D-Glucose

3. UDP-L-arabinose:(indol-3-yl)acetyl-1D-myo-inositol L-arabinosyltransferase, EC 2.4.2.34
   UDP-L-arabinose + Indole-3-acetyl-myo-inositol => (indol-3-yl)acetyl-myo-inositol L-arabinoside + H+ + UDP

4. UDPgalactose:indol-3-ylacetyl-myo-inositol, EC 2.4.1.156
   UDP-D-galactopyranose + Indole-3-acetyl-myo-inositol => 5-O-(Indol-3-ylacetyl-myo-inositol) D-galactoside + H+ + UDP

Subsystem: indole-3-acetate inactivation IX